A KEGG organism pathway
Organism: Pseudomonas sp. TCU-HL1 (Prokaryotes > Bacteria > other Gammaproteobacteria > Pseudomonas)
Projected from a reference pathway through KEGG orthologs, so not all of it need apply to this organism.

[Genes]
  THL1_1734: peptidylprolyl isomerase [K03767; EC 5.2.1.8]

Name of this pathway: Viral life cycle - HIV-1 - Pseudomonas sp. TCU-HL1
KEGG pathway pset03250
Class: Genetic Information Processing > Information processing in viruses
